gluconeogenesis II (Methanobacterium thermoautotrophicum) in an organism or community that the file does not name
Subsystem of 1_base (AuReMe/MeneVal), a genome-scale metabolic model of an organism or community that the file does not name. It holds 10 reactions and 21 genes.

reaction | equation | compartment | EC | gene rule | PMID
2PGADEHYDRAT-RXN: Enolase | 2-phospho-D-glycerate <-> H2O + phosphoenolpyruvate | cytosol | - | (c1971) or (c3344) or (c4920) | -
PEPCARBOX-RXN: Phosphoenolpyruvate carboxylase | phosphoenolpyruvate + hydrogencarbonate -> phosphate + oxaloacetate | cytosol | - | c4915 | -
PEPDEPHOS-RXN: Pyruvate kinase I | H+ + phosphoenolpyruvate + ADP -> pyruvate + ATP | cytosol | - | (c2268) or (c2071) | -
PEPSYNTH-RXN: Phosphoenolpyruvate synthase | H2O + ATP + pyruvate <-> 2 H+ + phosphate + phosphoenolpyruvate + AMP | cytosol | - | c2098 | -
PYRUFLAVREDUCT-RXN: pyruvate oxidoreductase | 2 an oxidized ferredoxin [iron-sulfur] cluster + pyruvate + CoA <-> acetyl-CoA + CO2 + 2 a reduced ferredoxin [iron-sulfur] cluster + H+ | cytosol | - | c1127 | -
3PGAREARR-RXN: Probable phosphoglycerate mutase 2 | 2-phospho-D-glycerate <-> 3-phospho-D-glycerate | cytosol | - | (c4438) or (c0831) or (c5482) | -
F16ALDOLASE-RXN: Fructose-bisphosphate aldolase class II | β-D-fructose 1,6-bisphosphate <-> glycerone phosphate + D-glyceraldehyde 3-phosphate | cytosol | - | (c3503) or (c4284) or (c2623) or (c4483) or (c2177) | -
TRIOSEPISOMERIZATION-RXN: Triosephosphate isomerase | D-glyceraldehyde 3-phosphate <-> glycerone phosphate | cytosol | - | c4871 | -
PGLUCISOM-RXN: Glucose-6-phosphate isomerase | D-glucopyranose 6-phosphate <-> β-D-fructofuranose 6-phosphate | cytosol | - | c4991 | -
RXN0-5224: Carbonic acid hydro-lyase | hydrogencarbonate + H+ <-> CO2 + H2O | cytosol | - | (c0044) or (c0155) or (c1664) | -